Lipopolysaccharide Biosynthesis / Recycling in Pseudomonas putida KT2440
Subsystem of Pseudomonas putida KT2440 (jmcamza/biotech-strains-gems), a genome-scale metabolic model of Pseudomonas putida KT2440. It holds 44 reactions and 28 genes.
The model file names no subsystems; reactions are grouped by the subsystem or pathway that their identifiers have in BiGG, VMH, KEGG or MetaCyc, so a group may be only a fragment of its pathway.

1. 3-deoxy -D-manno-octulosonic -acid 8-phosphate synthase (KDOPS), EC 2.5.1.55
   D-Arabinose 5-phosphate + H2O + Phosphoenolpyruvate => 3-Deoxy-D-manno-octulosonate 8-phosphate + Phosphate  (cytosol)
   Genes: NP_743962.1

2. 3-deoxy-manno-octulosonate-8-phosphatase (KDOPP), EC 3.1.3.45
   H2O + 3-Deoxy-D-manno-octulosonate 8-phosphate => 3-Deoxy-D-manno-2-octulosonate + Phosphate  (cytosol)
   Genes: NP_743117.1

3. 3-deoxy-manno-octulosonate cytidylyltransferase (KDOCT2), EC 2.7.7.38
   CTP + 3-Deoxy-D-manno-2-octulosonate => CMP-3-deoxy-D-manno-octulosonate + Diphosphate  (cytosol)
   Genes: NP_744057.1

4. 3-deoxy-D-manno-octulosonic acid transferase (MOAT), EC 2.4.99.12
   CMP-3-deoxy-D-manno-octulosonate + 2,3,2'3'-Tetrakis(beta-hydroxymyristoyl)-D-glucosaminyl-1,6-beta-D-glucosamine 1,4'-bisphosphate => CMP + H+ + KDO-lipid IV(A)  (cytosol)
   Genes: NP_747031.1

5. 3-deoxy-D-manno-octulosonic acid transferase (MOAT2), EC 2.4.99.13
   CMP-3-deoxy-D-manno-octulosonate + KDO-lipid IV(A) => CMP + H+ + KDO(2)-lipid IV(A)  (cytosol)
   Genes: NP_747031.1

6. Endotoxin Synthesis (lauroyl transferase) (EDTXS1), EC 2.3.1.241
   Dodecanoyl-ACP (n-C12:0ACP) + KDO(2)-lipid IV(A) => Acyl carrier protein + KDO(2)-lipid IV(A) with laurate  (cytosol)
   Genes: NP_743891.1

7. UDP-N-acetylglucosamine acyltransferase (UAGAAT), EC 2.3.1.129
   (R)-3-Hydroxytetradecanoyl-[acyl-carrier protein] + UDP-N-acetyl-D-glucosamine <=> Acyl carrier protein + UDP-3-O-(3-hydroxytetradecanoyl)-N-acetylglucosamine  (cytosol)
   Genes: NP_743760.1 or (NP_743760.1 and NP_744069.1)

8. UDP-3-O-acetylglucosamine deacetylase (UHGADA), EC 3.5.1.108
   H2O + UDP-3-O-(3-hydroxytetradecanoyl)-N-acetylglucosamine => Acetate + UDP-3-O-(3-hydroxytetradecanoyl)-D-glucosamine  (cytosol)
   Genes: NP_743502.1

9. UDP-3-O-(3-hydroxymyristoyl)glucosamine acyltransferase (U23GAAT), EC 2.3.1.191
   (R)-3-Hydroxytetradecanoyl-[acyl-carrier protein] + UDP-3-O-(3-hydroxytetradecanoyl)-D-glucosamine => Acyl carrier protein + H+ + UDP-2,3-bis(3-hydroxytetradecanoyl)glucosamine  (cytosol)
   Genes: NP_743758.1

10. Lipid A disaccaride synthase (LPADSS), EC 2.4.1.182
   2,3-Bis(3-hydroxytetradecanoyl)-beta-D-glucosaminyl 1-phosphate + UDP-2,3-bis(3-hydroxytetradecanoyl)glucosamine => H+ + Lipid A Disaccharide + UDP  (cytosol)
   Genes: NP_743761.1

11. Tetraacyldisaccharide 4'kinase (TDSK), EC 2.7.1.130
   ATP + Lipid A Disaccharide => ADP + H+ + 2,3,2'3'-Tetrakis(beta-hydroxymyristoyl)-D-glucosaminyl-1,6-beta-D-glucosamine 1,4'-bisphosphate  (cytosol)
   Genes: NP_744055.1

12. UDP-sugar hydrolase (USHD), EC 3.6.1.54
   H2O + UDP-2,3-bis(3-hydroxytetradecanoyl)glucosamine => 2 H+ + 2,3-Bis(3-hydroxytetradecanoyl)-beta-D-glucosaminyl 1-phosphate + UMP  (cytosol)
   Genes: NP_745046.1 or NP_746620.1

13. Endotoxin Synthesis (myristoyl transferase) (EDTXS2), EC 2.3.1.243
   KDO(2)-lipid IV(A) with laurate + Myristoyl-ACP (n-C14:0ACP) => Acyl carrier protein + KDO(2)-lipid (A)  (cytosol)

14. Heptosyltransferase I (LPS core synthesis) (HEPT1), EC 2.4
   ADP-L-glycero-D-manno-heptose + KDO(2)-lipid (A) => ADP + H+ + Heptosyl-kdo2-lipidA  (cytosol)
   Genes: NP_742509.1

15. Heptosyltransferase II (LPS core synthesis) (HEPT2), EC 2
   ADP-L-glycero-D-manno-heptose + Heptosyl-kdo2-lipidA => ADP + H+ + Heptosyl-heptosyl-kdo2-lipidA  (cytosol)
   Genes: NP_742508.1

16. Glucosyltransferase (LPS core synthesis) (glucosyl-(1->4Hep1)-heptosyl-(1->3)-heptosyl-(1->5)-kdo2-lipidA) (GLCTR4)
   Heptosyl-heptosyl-kdo2-lipidA + UDPglucose => H+ + UDP + Glucosyl-heptosyl-heptosyl-kdo2-lipidA  (cytosol)

17. Heptosyltransferase (LPS core synthesis) (heptosyl-(1->3Hep2)-glucosyl-(1->4Hep1)-heptosyl-(1->3)-heptosyl-(1->5)-kdo2-lipidA) (HEPT5)
   ADP-L-glycero-D-manno-heptose + Glucosyl-heptosyl-heptosyl-kdo2-lipidA => ADP + H+ + Heptosyl-glucosyl-heptosyl-heptosyl-kdo2-lipidA  (cytosol)

18. Geobacter metallireucens modelified lipid A transport via ABC system (periplasm) (GM1LIPAabcpp)
   ATP [cytosol] + H2O [cytosol] + Heptosyl-glucosyl-heptosyl-heptosyl-kdo2-lipidA [cytosol] => ADP [cytosol] + H+ [cytosol] + Phosphate [cytosol] + Heptosyl-glucosyl-heptosyl-heptosyl-kdo2-lipidA [periplasm]
   Genes: NP_744268.1

19. 4-amino-4-deoxy-L-arabinotransferase (LPS lipid A modification, periplasmic face of membrane)) (LA4NTGM1pp)
   Undecaprenyl phosphate-4-amino-4-deoxy-L-arabinose + Heptosyl-glucosyl-heptosyl-heptosyl-kdo2-lipidA => Undecaprenyl phosphate + 4-Amino-4-deoxy-L-arabinose modified core oligosaccharide lipid A (G. metallireducens, variant 1)  (periplasm)
   Genes: NP_742203.1

20. G. metallireducens core lipid A transport via ABC system (periplasm to extracellular) (GM1LIPAabctex)
   ATP [cytosol] + H2O [cytosol] + 4-Amino-4-deoxy-L-arabinose modified core oligosaccharide lipid A (G. metallireducens, variant 1) [periplasm] => ADP [cytosol] + H+ [cytosol] + Phosphate [cytosol] + 4-Amino-4-deoxy-L-arabinose modified core oligosaccharide lipid A (G. metallireducens, variant 1) [extracellular space]

21. Undecaprenyl phosphate transport (cytoplasm to periplasm) (UDCPPtppi)
   Undecaprenyl phosphate [periplasm] => Undecaprenyl phosphate [cytosol]

22. LPS heptose kinase I (LPS core synthesis) (HEPK1)
   ATP + Heptosyl-heptosyl-kdo2-lipidA => ADP + H+ + Phospho-heptosyl-heptosyl-kdo2-lipidA  (cytosol)
   Genes: NP_742511.1

23. Heptosyltransferase III (LPS core synthesis) (HEPT3)
   ADP-L-glycero-D-manno-heptose + Phospho-heptosyl-heptosyl-kdo2-lipidA => ADP + H+ + Heptosyl-phospho-heptosyl-heptosyl-kdo2-lipidA  (cytosol)

24. LPS heptose kinase II (LPS core synthesis) (HEPK2)
   ATP + Heptosyl-phospho-heptosyl-heptosyl-kdo2-lipidA => ADP + H+ + Phospho-heptosyl-phospho-heptosyl-heptosyl-kdo2-lipidA  (cytosol)

25. 3-deoxy-D-manno-octulosonic acid transferase III (LPS core biosynthesis) (MOAT3C)
   CMP-3-deoxy-D-manno-octulosonate + Phospho-heptosyl-phospho-heptosyl-heptosyl-kdo2-lipidA => CMP + H+ + Kdo-phospho-heptosyl-phospho-heptosyl-heptosyl-kdo2-lipidA  (cytosol)
   Genes: NP_745160.1

26. Rhamnosyltransferase I (LPS core biosynthesis) (RHAT1)
   DTDP-L-rhamnose + Kdo-phospho-heptosyl-phospho-heptosyl-heptosyl-kdo2-lipidA => DTDP + H+ + Inner core oligosaccharide lipid A (E coli)  (cytosol)

27. Glucosyltransferase I (LPS core synthesis) (GLCTR1)
   Inner core oligosaccharide lipid A (E coli) + UDPglucose => Glucosyl-inner core oligosaccharide lipid A + H+ + UDP  (cytosol)
   Genes: NP_742510.1

28. Galactosyltransferase I (LPS core synthesis) (GALT1)
   Glucosyl-inner core oligosaccharide lipid A + UDPglucose => Galactosyl-glucosyl-inner core oligosaccharide lipid A + H+ + UDP  (cytosol)

29. Glucosyltransferase II (LPS core synthesis) (GLCTR2)
   Galactosyl-glucosyl-inner core oligosaccharide lipid A + UDPglucose => Glucosyl-galactosyl-glucosyl-inner core oligosaccharide lipid A + H+ + UDP  (cytosol)

30. Glucosyltransferase III (LPS core synthesis) (GLCTR3)
   Glucosyl-galactosyl-glucosyl-inner core oligosaccharide lipid A + UDPglucose => Glucosyl-glucosyl-galactosyl-glucosyl-inner core oligosaccharide lipid A + H+ + UDP  (cytosol)

31. Heptosyltransferase IV (LPS core synthesis) (HEPT4), EC 2.4.1.56
   ADP-L-glycero-D-manno-heptose + Glucosyl-glucosyl-galactosyl-glucosyl-inner core oligosaccharide lipid A => ADP + Core oligosaccharide lipid A + H+  (cytosol)

32. Core oligosaccharide lipid A transport via ABC system (periplasm) (COLIPAabcpp)
   ATP [cytosol] + Core oligosaccharide lipid A [cytosol] + H2O [cytosol] => ADP [cytosol] + H+ [cytosol] + Phosphate [cytosol] + Core oligosaccharide lipid A [periplasm]
   Genes: NP_744268.1 or NP_745604.1

33. Core oligosaccharide lipid A transport via vector (periplasm to extracellular) (COLIPAtex)
   Core oligosaccharide lipid A [periplasm] => Core oligosaccharide lipid A [extracellular space]

34. Lipid A transport via ABC system (periplasm) (LIPAabcpp)
   ATP [cytosol] + H2O [cytosol] + KDO(2)-lipid (A) [cytosol] => ADP [cytosol] + H+ [cytosol] + Phosphate [cytosol] + KDO(2)-lipid (A) [periplasm]
   Genes: NP_744268.1 or NP_745604.1

35. Phosphoethanolamine transferase (c-C16:1) (PETNT181pp)
   KDO(2)-lipid (A) + Phosphatidylethanolamine (dioctadec-11-enoyl, n-C18:1) => 1,2-Diacyl-sn-glycerol (dioctadec-11-enoyl, n-C18:1) + Phosphoethanolamine KDO(2)-lipid (A)  (periplasm)
   Genes: NP_742194.1 or NP_746701.1

36. Phosphoethanolamine lipid A transport via vector (periplasm to extracellular) (ENLIPAtex)
   Phosphoethanolamine KDO(2)-lipid (A) [periplasm] => Phosphoethanolamine KDO(2)-lipid (A) [extracellular space]

37. Sedoheptulose 7-phosphate isomerase (S7PI), EC 5.3.1.28
   Sedoheptulose 7-phosphate => D-Glycero-D-manno-heptose 7-phosphate  (cytosol)
   Genes: NP_743483.1 or NP_747451.1

38. D-glycero-D-manno-heptose 7-phosphate kinase (GMHEPK)
   ATP + D-Glycero-D-manno-heptose 7-phosphate => ADP + D-Glycero-D-manno-heptose 1,7-bisphosphate + H+  (cytosol)
   Genes: NP_743991.2 or NP_747037.1

39. D-glycero-D-manno-heptose 1,7-bisphosphate phosphatase (GMHEPPA)
   D-Glycero-D-manno-heptose 1,7-bisphosphate + H2O => D-Glycero-D-manno-heptose 1-phosphate + Phosphate  (cytosol)
   Genes: NP_744061.1

40. D-glycero-D-manno-hepose 1-phosphate adenyltransferase (GMHEPAT), EC 2.7.7.70
   ATP + D-Glycero-D-manno-heptose 1-phosphate + H+ => ADP-D-glycero-D-manno-heptose + Diphosphate  (cytosol)
   Genes: NP_743991.2 or NP_747037.1

41. ADP-D-glycero-D-manno-heptose epimerase (AGMHE), EC 5.1.3.20
   ADP-D-glycero-D-manno-heptose => ADP-L-glycero-D-manno-heptose  (cytosol)

42. UDP-glucuronate C-4'' decarboxylase (UDPGDC), EC 1.1.1.305
   NAD+ + UDP-D-glucuronate => CO2 + NADH + UDP-4-keto-pyranose  (cytosol)

43. UDP-4''-ketopentose:UDP-4-amino-4-deoxy-L-arabinose aminotransferase (UDPKAAT), EC 2.6.1.87
   L-Glutamate + UDP-4-keto-pyranose <=> 2-Oxoglutarate + Uridine 5''-diphospho-{beta}-4-deoxy-4-amino-L-arabinose  (cytosol)

44. Transport (cytoplasm to periplasm) (ULA4Ntppi)
   Undecaprenyl phosphate-4-amino-4-deoxy-L-arabinose [cytosol] => Undecaprenyl phosphate-4-amino-4-deoxy-L-arabinose [periplasm]